Pentose phosphate pathway in Ligilactobacillus ruminis
Subsystem of Lactobacillus ruminis strain DPC 6830 (Tjmoutinho/Lactobacillus), a genome-scale metabolic model of Ligilactobacillus ruminis. It holds 11 reactions and 12 genes.
The model file names no subsystems; reactions are grouped by the subsystem or pathway that their identifiers have in BiGG, VMH, KEGG or MetaCyc, so a group may be only a fragment of its pathway.

reaction | equation | compartment | EC | gene rule | PMID
rxn00772_c: ATP:D-ribose 5-phosphotransferase | ATP + D-Ribose <=> ADP + H+ + ribose-5-phosphate | cytosol | 2.7.1.15 | 1623_._11_._peg_._1291 | -
rxn00770_c: ATP:D-ribose-5-phosphate diphosphotransferase | ATP + ribose-5-phosphate <=> AMP + H+ + PRPP | cytosol | 2.7.6.1 | 1623_._11_._peg_._1583 or 1623_._11_._peg_._1790 | -
rxn01200_c: Sedoheptulose-7-phosphate:D-glyceraldehyde-3-phosphate glycolaldehyde transferase | Glyceraldehyde3-phosphate + Sedoheptulose7-phosphate <=> ribose-5-phosphate + D-Xylulose5-phosphate | cytosol | 2.2.1.1 | 1623_._11_._peg_._1735 | -
rxn00778_c: D-Ribose 1,5-phosphomutase | Ribose 1-phosphate <=> ribose-5-phosphate | cytosol | 5.4.2.2, 5.4.2.7 | 1623_._11_._peg_._2224 | -
rxn01116_c: D-Ribulose-5-phosphate 3-epimerase | D-Ribulose5-phosphate <=> D-Xylulose5-phosphate | cytosol | 5.1.3.1 | 1623_._11_._peg_._792 or 1623_._11_._peg_._1101 | -
rxn01187_c: D-Xylulose 5-phosphate D-glyceraldehyde-3-phosphate-lyase (adding phosphate; acetyl-phosphate-forming) | Phosphate + D-Xylulose5-phosphate => H2O + Glyceraldehyde3-phosphate + Acetylphosphate | cytosol | 4.1.2.22, 4.1.2.9 | 1623_._11_._peg_._635 | -
rxn08647_c: ATP:(R)-glycerate 2-phosphotransferase | ATP + Glycerate <=> ADP + H+ + 2-Phospho-D-glycerate | cytosol | 2.7.1.-, 2.7.1.165, 2.7.1.31 | 1623_._11_._peg_._1116 | -
rxn01987_c: Deoxyribokinase | ADP + H+ + deoxyribose-5-phosphate <=> ATP + Thyminose | cytosol | 2.7.1.15 | 1623_._11_._peg_._1291 | -
rxn01975_c: beta-D-Glucose-6-phosphate:NADP+ 1-oxoreductase | NADP + beta-D-Glucose 6-phosphate <=> NADPH + H+ + 6-phospho-D-glucono-1-5-lactone | cytosol | 1.1.1.49 | 1623_._11_._peg_._2129 | -
rxn01476_c: 6-Phospho-D-glucono-1,5-lactone lactonohydrolase | H2O + 6-phospho-D-glucono-1-5-lactone => H+ + 6-Phospho-D-gluconate | cytosol | 3.1.1.31 | 1623_._11_._peg_._1523 | -
rxn01115_c: 6-Phospho-D-gluconate:NADP+ 2-oxidoreductase (decarboxylating) | NADP + 6-Phospho-D-gluconate => NADPH + CO2 + D-Ribulose5-phosphate | cytosol | 1.1.1.351, 1.1.1.44 | 1623_._11_._peg_._761 | -